Transport, extracellular in Bifidobacterium dentium ATCC 27678
Subsystem of Bifidobacterium dentium ATCC 27678 (cgj-tang/MAMBO_MCMC_run), a genome-scale metabolic model of Bifidobacterium dentium ATCC 27678. It holds 63 reactions and 32 genes.
The model file names no subsystems; reactions are grouped by the subsystem or pathway that their identifiers have in BiGG, VMH, KEGG or MetaCyc, so a group may be only a fragment of its pathway.

- acetaldehyde [extracellular] <=> acetaldehyde [cytosol]. acetaldehyde reversible transport, no gene assigned.
- acetate [extracellular] <=> acetate [cytosol]. acetate transporter, no gene assigned.
- L-alanyl-L-aspartate [extracellular] + ATP [cytosol] + H2O [cytosol] => ADP [cytosol] + L-alanyl-L-aspartate [cytosol] + H+ [cytosol] + phosphate [cytosol]. L-alanyl-L-aspartate transport via ABC system, encoded by 6666666.58910.peg.1019 [g61] or 6666666.58910.peg.1479 [g62] or 6666666.58910.peg.2154 [g63] or 6666666.58910.peg.1478 [g64] or 6666666.58910.peg.73 [g65] or 6666666.58910.peg.1443 [g66].
- L-alanyl-L-glutamine [extracellular] + ATP [cytosol] + H2O [cytosol] => ADP [cytosol] + L-alanyl-L-glutamine [cytosol] + H+ [cytosol] + phosphate [cytosol]. L-alanyl-L-glutamine transport via ABC system, encoded by 6666666.58910.peg.1019 [g61] or 6666666.58910.peg.1479 [g62] or 6666666.58910.peg.2154 [g63] or 6666666.58910.peg.1478 [g64] or 6666666.58910.peg.73 [g65] or 6666666.58910.peg.1443 [g66].
- L-alanyl-L-glutamate [extracellular] + ATP [cytosol] + H2O [cytosol] => ADP [cytosol] + L-alanyl-L-glutamate [cytosol] + H+ [cytosol] + phosphate [cytosol]. L-alanyl-L-glutamate transport via ABC system, encoded by 6666666.58910.peg.1019 [g61] or 6666666.58910.peg.1479 [g62] or 6666666.58910.peg.2154 [g63] or 6666666.58910.peg.1478 [g64] or 6666666.58910.peg.73 [g65] or 6666666.58910.peg.1443 [g66].
- L-alanylglycine [extracellular] + ATP [cytosol] + H2O [cytosol] => ADP [cytosol] + L-alanylglycine [cytosol] + H+ [cytosol] + phosphate [cytosol]. L-alanylglycine transport via ABC system, encoded by 6666666.58910.peg.1019 [g61] or 6666666.58910.peg.1479 [g62] or 6666666.58910.peg.2154 [g63] or 6666666.58910.peg.1478 [g64] or 6666666.58910.peg.73 [g65] or 6666666.58910.peg.1443 [g66].
- L-alanyl-L-histidine [extracellular] + ATP [cytosol] + H2O [cytosol] => ADP [cytosol] + L-alanyl-L-histidine [cytosol] + H+ [cytosol] + phosphate [cytosol]. L-alanyl-L-histidine transport via ABC system, encoded by 6666666.58910.peg.1019 [g61] or 6666666.58910.peg.1479 [g62] or 6666666.58910.peg.2154 [g63] or 6666666.58910.peg.1478 [g64] or 6666666.58910.peg.73 [g65] or 6666666.58910.peg.1443 [g66].
- L-alanyl-L-leucine [extracellular] + ATP [cytosol] + H2O [cytosol] => ADP [cytosol] + L-alanyl-L-leucine [cytosol] + H+ [cytosol] + phosphate [cytosol]. L-alanyl-L-leucine transport via ABC system, encoded by 6666666.58910.peg.1019 [g61] or 6666666.58910.peg.1479 [g62] or 6666666.58910.peg.2154 [g63] or 6666666.58910.peg.1478 [g64] or 6666666.58910.peg.73 [g65] or 6666666.58910.peg.1443 [g66].
- L-alanyl-L-threonine [extracellular] + ATP [cytosol] + H2O [cytosol] => ADP [cytosol] + L-alanyl-L-threonine [cytosol] + H+ [cytosol] + phosphate [cytosol]. L-alanyl-L-threonine transport via ABC system, encoded by 6666666.58910.peg.1019 [g61] or 6666666.58910.peg.1479 [g62] or 6666666.58910.peg.2154 [g63] or 6666666.58910.peg.1478 [g64] or 6666666.58910.peg.73 [g65] or 6666666.58910.peg.1443 [g66].
- L-alanine [extracellular] + H+ [extracellular] <=> L-alanine [cytosol] + H+ [cytosol]. L-alanine reversible transport via proton symport, no gene assigned.
- ATP [cytosol] + Biotin [extracellular] + H2O [cytosol] => ADP [cytosol] + Biotin [cytosol] + H+ [cytosol] + phosphate [cytosol]. Biotin transport via ABC system, encoded by 6666666.58910.peg.377 [g138].
- calcium(2+) [extracellular] + H+ [cytosol] => calcium(2+) [cytosol] + H+ [extracellular]. Calcium transport via proton antiport, irreversible, no gene assigned.
- Cadmium [cytosol] + H+ [extracellular] + potassium [extracellular] <=> Cadmium [extracellular] + H+ [cytosol] + potassium [cytosol]. cadmium transport out via antiport, reversible, encoded by 6666666.58910.peg.1416 [g144].
- ATP [cytosol] + L-cysteinylglycine [extracellular] + H2O [cytosol] => ADP [cytosol] + L-cysteinylglycine [cytosol] + H+ [cytosol] + phosphate [cytosol]. L-cysteinylglycine transport via ABC system, encoded by 6666666.58910.peg.1019 [g61] or 6666666.58910.peg.1479 [g62] or 6666666.58910.peg.2154 [g63] or 6666666.58910.peg.1478 [g64] or 6666666.58910.peg.73 [g65] or 6666666.58910.peg.1443 [g66].
- CO2 [extracellular] <=> CO2 [cytosol]. CO2 transporter via diffusion, no gene assigned.
- L-cysteine [extracellular] + H+ [extracellular] <=> L-cysteine [cytosol] + H+ [cytosol]. L-cysteine reversible transport via proton symport, no gene assigned.
- laurate [extracellular] <=> laurate [cytosol]. Fatty acid (dodecanoate) transport via facilitated irreversible diffusion, no gene assigned.
- ATP [cytosol] + Dextrin [extracellular] + H2O [cytosol] => ADP [cytosol] + Dextrin [cytosol] + H+ [cytosol] + phosphate [cytosol]. Dextrin uptake via ABC transporter, no gene assigned.
- ATP [cytosol] + 2-deoxy-D-ribose [extracellular] + H2O [cytosol] => ADP [cytosol] + 2-deoxy-D-ribose [cytosol] + H+ [cytosol] + phosphate [cytosol]. Deoxyribose transport via ABC system, encoded by 6666666.58910.peg.559 [g190] and 6666666.58910.peg.863 [g191] and (6666666.58910.peg.864 [g192] or 6666666.58910.peg.560 [g193]) and 6666666.58910.peg.558 [g194].
- ethanol [extracellular] <=> ethanol [cytosol]. ethanol reversible transport (EC 2.8.2.4), no gene assigned.
- Formate [extracellular] <=> Formate [cytosol]. formate transport via diffusion, no gene assigned.
- D-Galactose [extracellular] + 2 H+ [extracellular] <=> D-Galactose [cytosol] + 2 H+ [cytosol]. D-galactose transport  via proton symport (EC 2.4.1.92), encoded by 6666666.58910.peg.1273 [g230].
- glycolaldehyde [extracellular] <=> glycolaldehyde [cytosol]. Glycoaldehydye reversible transport, no gene assigned.
- D-glucose [extracellular] + H+ [extracellular] => D-glucose [cytosol] + H+ [cytosol]. D-glucose transport in via proton symport, encoded by 6666666.58910.peg.1273 [g230] or 6666666.58910.peg.1648 [g240].
- ATP [cytosol] + Glycyl-L-asparagine [extracellular] + H2O [cytosol] => ADP [cytosol] + Glycyl-L-asparagine [cytosol] + H+ [cytosol] + phosphate [cytosol]. Glycyl-L-asparagine transport via ABC system, encoded by 6666666.58910.peg.1019 [g61] or 6666666.58910.peg.1479 [g62] or 6666666.58910.peg.2154 [g63] or 6666666.58910.peg.1478 [g64] or 6666666.58910.peg.73 [g65] or 6666666.58910.peg.1443 [g66].
- ATP [cytosol] + Glycyl-L-aspartate [extracellular] + H2O [cytosol] => ADP [cytosol] + Glycyl-L-aspartate [cytosol] + H+ [cytosol] + phosphate [cytosol]. Glycyl-L-aspartate transport via ABC system, encoded by 6666666.58910.peg.1019 [g61] or 6666666.58910.peg.1479 [g62] or 6666666.58910.peg.2154 [g63] or 6666666.58910.peg.1478 [g64] or 6666666.58910.peg.73 [g65] or 6666666.58910.peg.1443 [g66].
- Glycerol [cytosol] <=> Glycerol [extracellular]. glycerol transport via channel (EC 1.1.3.15), encoded by 6666666.58910.peg.988 [g257].
- ATP [cytosol] + Glycyl-L-glutamine [extracellular] + H2O [cytosol] => ADP [cytosol] + Glycyl-L-glutamine [cytosol] + H+ [cytosol] + phosphate [cytosol]. Glycyl-L-glutamine transport via ABC system, encoded by 6666666.58910.peg.1019 [g61] or 6666666.58910.peg.1479 [g62] or 6666666.58910.peg.2154 [g63] or 6666666.58910.peg.1478 [g64] or 6666666.58910.peg.73 [g65] or 6666666.58910.peg.1443 [g66].
- ATP [cytosol] + Glycyl-L-glutamate [extracellular] + H2O [cytosol] => ADP [cytosol] + Glycyl-L-glutamate [cytosol] + H+ [cytosol] + phosphate [cytosol]. Glycyl-L-glutamate transport via ABC system, encoded by 6666666.58910.peg.1019 [g61] or 6666666.58910.peg.1479 [g62] or 6666666.58910.peg.2154 [g63] or 6666666.58910.peg.1478 [g64] or 6666666.58910.peg.73 [g65] or 6666666.58910.peg.1443 [g66].
- Glycylleucine [extracellular] + H+ [extracellular] => Glycylleucine [cytosol] + H+ [cytosol]. transport of Glycylleucine by the apical PEPT1 amino acid transporters across the brush border cells of the enterocytes of the intestine and renal cells, encoded by 6666666.58910.peg.1019 [g61] or 6666666.58910.peg.1479 [g62] or 6666666.58910.peg.2154 [g63] or 6666666.58910.peg.1478 [g64] or 6666666.58910.peg.73 [g65] or 6666666.58910.peg.1443 [g66].
- Glycylleucine + H2O <=> Glycine + L-leucine in the cytosol. hydrolysis of Glycylleucine in the small intestine for cellular uptake (EC 3.4.11.2), encoded by 6666666.58910.peg.1230 [g59] or 6666666.58910.peg.106 [g60].
- Glycylproline + H2O <=> Glycine + L-proline in the cytosol. hydrolysis of Prolylglycine in the small intestine for cellular uptake (EC 3.4.13.18), encoded by 6666666.58910.peg.1230 [g59] or 6666666.58910.peg.106 [g60].
- Glycine [extracellular] + H+ [extracellular] <=> Glycine [cytosol] + H+ [cytosol]. glycine reversible transport via proton symport, no gene assigned.
- Sodium [extracellular] + L-proline [extracellular] <=> Sodium [cytosol] + L-proline [cytosol]. proline transporter, encoded by 6666666.58910.peg.704 [g404].
- ATP [cytosol] + Glycyl-L-methionine [extracellular] + H2O [cytosol] => ADP [cytosol] + Glycyl-L-methionine [cytosol] + H+ [cytosol] + phosphate [cytosol]. Glycyl-L-methionine transport via ABC system, encoded by 6666666.58910.peg.1019 [g61] or 6666666.58910.peg.1479 [g62] or 6666666.58910.peg.2154 [g63] or 6666666.58910.peg.1478 [g64] or 6666666.58910.peg.73 [g65] or 6666666.58910.peg.1443 [g66].
- ATP [cytosol] + Glycylphenylalanine [extracellular] + H2O [cytosol] => ADP [cytosol] + Glycylphenylalanine [cytosol] + H+ [cytosol] + phosphate [cytosol]. Glycyl-L-phenylalanine transport via ABC system, encoded by 6666666.58910.peg.1019 [g61] or 6666666.58910.peg.1479 [g62] or 6666666.58910.peg.2154 [g63] or 6666666.58910.peg.1478 [g64] or 6666666.58910.peg.73 [g65] or 6666666.58910.peg.1443 [g66].
- ATP [cytosol] + Glycylproline [extracellular] + H2O [cytosol] => ADP [cytosol] + Glycylproline [cytosol] + H+ [cytosol] + phosphate [cytosol]. Glycyl-L-proline transport via ABC system, encoded by 6666666.58910.peg.1019 [g61] or 6666666.58910.peg.1479 [g62] or 6666666.58910.peg.2154 [g63] or 6666666.58910.peg.1478 [g64] or 6666666.58910.peg.73 [g65] or 6666666.58910.peg.1443 [g66].
- H2O [extracellular] <=> H2O [cytosol]. H2O transport via diffusion, no gene assigned.
- ATP [cytosol] + H2O [cytosol] + Hg2+ [cytosol] => ADP [cytosol] + H+ [cytosol] + Hg2+ [extracellular] + phosphate [cytosol]. Mercury (Hg+2) ABC transporter, encoded by 6666666.58910.peg.1000 [g141] or 6666666.58910.peg.1224 [g142] or 6666666.58910.peg.672 [g143].
- H+ [extracellular] + (S)-lactate [extracellular] <=> H+ [cytosol] + (S)-lactate [cytosol]. L-lactate reversible transport via proton symport, no gene assigned.
- H+ [extracellular] + D-Mannose [extracellular] <=> H+ [cytosol] + D-Mannose [cytosol]. D-mannose transport in via proton symport reversible, encoded by 6666666.58910.peg.1648 [g240].
- ATP [cytosol] + H2O [cytosol] + L-methionyl-L-alanine [extracellular] => ADP [cytosol] + H+ [cytosol] + L-methionyl-L-alanine [cytosol] + phosphate [cytosol]. L-methionyl-L-alanine transport via ABC system, encoded by 6666666.58910.peg.1019 [g61] or 6666666.58910.peg.1479 [g62] or 6666666.58910.peg.2154 [g63] or 6666666.58910.peg.1478 [g64] or 6666666.58910.peg.73 [g65] or 6666666.58910.peg.1443 [g66].
- Menaquinone 7 [extracellular] => Menaquinone 7 [cytosol]. Menaquinone secretion (menaquinone 7), no gene assigned.
- H+ [cytosol] + Nicotinate [cytosol] <=> H+ [extracellular] + Nicotinate [extracellular]. Nicotinic acid transport by proton symport reversible, no gene assigned.
- H+ [extracellular] + Sodium [cytosol] <=> H+ [cytosol] + Sodium [extracellular]. sodium proton antiporter (H:NA is 1:1), encoded by 6666666.58910.peg.907 [g353] or 6666666.58910.peg.2150 [g354] or 6666666.58910.peg.907 [g353].
- Ammonium [extracellular] <=> Ammonium [cytosol]. NH4tb (EC 3.2.1.18), encoded by 6666666.58910.peg.544 [g355].
- O2 [extracellular] <=> O2 [cytosol]. o2 transport (diffusion) (EC 3.1.3.5), no gene assigned.
- octadecanoate (n-C18:0) [extracellular] <=> octadecanoate (n-C18:0) [cytosol]. fatty acid transport via diffusion, no gene assigned.
- ATP [cytosol] + H2O [cytosol] + Lead [cytosol] => ADP [cytosol] + H+ [cytosol] + Lead [extracellular] + phosphate [cytosol]. Lead (Pb+2) ABC transporter, encoded by 6666666.58910.peg.1000 [g141] or 6666666.58910.peg.1224 [g142] or 6666666.58910.peg.672 [g143].
- Sodium [extracellular] + (R)-Pantothenate [extracellular] => Sodium [cytosol] + (R)-Pantothenate [cytosol]. Pantothenate sodium symporter, no gene assigned.
- Pyridoxamine [extracellular] <=> Pyridoxamine [cytosol]. pyridoxamine transport via diffusion (EC 4.2.3.12), encoded by 6666666.58910.peg.2085 [g204].
- Pyridoxine [extracellular] <=> Pyridoxine [cytosol]. pyridoxine transport via diffusion (EC 3.4.2.1), encoded by 6666666.58910.peg.2085 [g204].
- Pyridoxal [extracellular] <=> Pyridoxal [cytosol]. Pyridoxal transport (EC 3.4.2.1), encoded by 6666666.58910.peg.2085 [g204].
- ATP [cytosol] + H2O [cytosol] + D-ribose [cytosol] => ADP [cytosol] + H+ [cytosol] + phosphate [cytosol] + D-ribose [extracellular]. D-ribose transport out via ABC system, encoded by 6666666.58910.peg.559 [g190] and 6666666.58910.peg.863 [g191] and (6666666.58910.peg.864 [g192] or 6666666.58910.peg.560 [g193]) and 6666666.58910.peg.558 [g194].
- H+ [extracellular] + Riboflavin [extracellular] <=> H+ [cytosol] + Riboflavin [cytosol]. riboflavin transport in via proton symport reversible, encoded by 6666666.58910.peg.1627 [g422].
- ATP [cytosol] + H2O [cytosol] + Siroheme [extracellular] => ADP [cytosol] + H+ [cytosol] + phosphate [cytosol] + Siroheme [cytosol]. Siroheme transport via ABC system, no gene assigned.
- ATP [cytosol] + H2O [cytosol] + Stachyose [extracellular] => ADP [cytosol] + H+ [cytosol] + phosphate [cytosol] + Stachyose [cytosol]. stachyose transport via ABC system (import), no gene assigned.
- H+ [extracellular] + Succinate [extracellular] <=> H+ [cytosol] + Succinate [cytosol]. succinate transport via proton symport, no gene assigned.
- tetradecanoate (n-C14:0) [extracellular] <=> tetradecanoate (n-C14:0) [cytosol]. tetradecanoate (transport), no gene assigned.
- H+ [extracellular] + Xanthine [extracellular] <=> H+ [cytosol] + Xanthine [cytosol]. xanthine transport in via proton symport, encoded by 6666666.58910.peg.1946 [g476].
- aldehydo-D-xylose [extracellular] <=> aldehydo-D-xylose [cytosol]. D-xylose reversible transport (EC 1.1.1.204), encoded by 6666666.58910.peg.846 [g480].
- ATP [cytosol] + H2O [cytosol] + sulfate [cytosol] => ADP [cytosol] + H+ [cytosol] + phosphate [cytosol] + sulfate [extracellular]. Active transport (EC 4.1.3.6), encoded by 6666666.58910.peg.446 [g462].
- Chloride [extracellular] <=> Chloride [cytosol]. Major Facilitator(MFS) TCDB:2.A.1.14.6, encoded by 6666666.58910.peg.641 [g589] or 6666666.58910.peg.896 [g590].

Genes: 6666666.58910.peg.1019, 6666666.58910.peg.1479, 6666666.58910.peg.2154, 6666666.58910.peg.1478, 6666666.58910.peg.73, 6666666.58910.peg.1443, 6666666.58910.peg.377, 6666666.58910.peg.1416, 6666666.58910.peg.559, 6666666.58910.peg.863, 6666666.58910.peg.864, 6666666.58910.peg.560, 6666666.58910.peg.558, 6666666.58910.peg.1273, 6666666.58910.peg.1648, 6666666.58910.peg.988, 6666666.58910.peg.1230, 6666666.58910.peg.106, 6666666.58910.peg.1000, 6666666.58910.peg.1224, 6666666.58910.peg.672, 6666666.58910.peg.907, 6666666.58910.peg.2150, 6666666.58910.peg.544, 6666666.58910.peg.704, 6666666.58910.peg.2085, 6666666.58910.peg.1627, 6666666.58910.peg.1946, 6666666.58910.peg.846, 6666666.58910.peg.446, 6666666.58910.peg.641, 6666666.58910.peg.896